One subsystem of Path2Models BMID000000140245, a genome-scale metabolic model of Mycobacterium rhodesiae (strain NBB3): 12 reactions and 14 genes.
The model assigns no subsystems; reactions are grouped by the KEGG pathway of their KEGG reaction, so a group may be only a fragment of its pathway. Arrows are two-way because the pipeline did not curate directions.

1. Thiamin hydrolase, EC 3.5.99.2
   H2O + Thiamine <=> H(+) + 4-amino-5-hydroxymethyl-2-methylpyrimidine + 5-(2-hydroxyethyl)-4-methylthiazole  (intracellular)
   Genes: MycrhN_1731 or MycrhN_1732
   KEGG R02133

2. R03472
   4-amino-5-hydroxymethyl-2-methylpyrimidine <=> 5-amino-1-(5-phosphonato-D-ribosyl)imidazol-3-ium  (intracellular)
   Genes: MycrhN_1245
   KEGG R03472

3. ATP:4-amino-5-hydroxymethyl-2-methylpyrimidine 5-phosphotransferase, EC 2.7.1.49
   H(+) + ADP + 4-amino-2-methyl-5-phosphonatomethylpyrimidine(2-) <=> ATP + 4-amino-5-hydroxymethyl-2-methylpyrimidine  (intracellular)
   Genes: MycrhN_1246 or MetaCyc_GI37_1244_MONOMER
   KEGG R03471

4. ATP:4-methyl-5-(2-hydroxyethyl)-thiazole 2-phosphotransferase, EC 2.7.1.50
   H(+) + ADP + 4-methyl-5-(2-phosphonatooxyethyl)thiazole(2-) <=> ATP + 5-(2-hydroxyethyl)-4-methylthiazole  (intracellular)
   Genes: MetaCyc_GI37_1261_MONOMER
   KEGG R04448

5. glycine oxidase, EC 1.4.3.19
   2-iminoacetate <=> glycine  (intracellular)
   Genes: MycrhN_1261
   KEGG R07463

6. L-cysteine:[ThiI] sulfurtransferase, EC 2.8.1.7
   L-cysteine zwitterion + [Enzyme]-cysteine <=> L-alanine zwitterion + [Enzyme]-S-sulfanylcysteine  (intracellular)
   Genes: MycrhN_5302 or MycrhN_5952
   KEGG R07460

7. ATP:4-amino-2-methyl-5-phosphomethylpyrimidine phosphotransferase, EC 2.7.4.7
   2-Methyl-4-amino-5-hydroxymethylpyrimidine diphosphate + ADP <=> ATP + 4-amino-2-methyl-5-phosphonatomethylpyrimidine(2-)  (intracellular)
   Genes: MycrhN_1246 or MetaCyc_GI37_1244_MONOMER
   KEGG R04509

8. 2-methyl-4-amino-5-hydroxymethylpyrimidine-diphosphate:4-methyl-5-(2-phosphoethyl)-thiazole 2-methyl-4-aminopyridine-5-methenyltransferase, EC 2.5.1.3
   H(+) + 2-Methyl-4-amino-5-hydroxymethylpyrimidine diphosphate + 4-methyl-5-(2-phosphonatooxyethyl)thiazole(2-) <=> diphosphate(3-) + thiamine(1+) monophosphate(2-)  (intracellular)
   Genes: MycrhN_1263 or MetaCyc_GI37_1261_MONOMER
   KEGG R03223

9. ATP:thiamin-phosphate phosphotransferase, EC 2.7.4.16
   ATP + thiamine(1+) monophosphate(2-) <=> ADP + Thiamine diphosphate  (intracellular)
   Genes: MycrhN_5885 or MetaCyc_GI37_5878_MONOMER
   KEGG R00617

10. Thiamin diphosphate phosphohydrolase, EC 3.6.1.15
   H2O + Thiamine diphosphate <=> H(+) + thiamine(1+) monophosphate(2-) + phosphate  (intracellular)
   Genes: MycrhN_5885
   KEGG R00615

11. 1-Deoxy-D-xylulose-5-phosphate pyruvate-lyase (carboxylating), EC 2.2.1.7
   H(+) + pyruvate + D-glyceraldehyde 3-phosphate <=> CO(2) + 1-deoxy-D-xylulose 5-phosphate(2-)  (intracellular)
   Genes: MycrhN_5545 or MetaCyc_GI37_5538_MONOMER
   KEGG R05636

12. 2-(2-carboxy-4-methylthiazol-5-yl)ethyl phosphate isomerase, EC 5.3.99.10
   2-(2-carboxy-4-methylthiazol-5-yl)ethyl phosphate <=> (R,Z)- 2-(2-carboxy-4-methylthiazol-5(2H)-ylidene)ethyl phosphate  (intracellular)
   KEGG R09977

Genes: MycrhN_5885, MetaCyc_GI37_5878_MONOMER, MycrhN_1731, MycrhN_1732, MycrhN_1261, MycrhN_5302, MycrhN_5952, MycrhN_1245, MycrhN_1246, MetaCyc_GI37_1244_MONOMER, MycrhN_1263, MetaCyc_GI37_1261_MONOMER, MycrhN_5545, MetaCyc_GI37_5538_MONOMER

Subsystem: Thiamine metabolism